PlantCoreMetabolism v1.3.0 (cropsinsilico/tissue-specific-FBA-models): photosynthesislightreactions
Organism: an organism or community that the file does not name
3 reactions and 32 genes.

reaction | equation | compartment | EC | gene rule | PMID
PSII-RXN:NIL | 4 H+ [plastid] + 2 H2O [plastid] + 4 Photon [plastid] + 2 PLASTOQUINONE [plastid] => 2 PLASTOQUINOL_1 [plastid] + 4 H+ [thylakoid] + OXYGEN-MOLECULE [plastid] | several | 1.10.3.- | Glyma.19G093600 or Glyma.09G073900 or Glyma.11G162200 or Glyma.13G028200 or Glyma.01G153500 or Glyma.06G073600 or Glyma.03G123100 or Glyma.06G055500 or Glyma.05G073600 or Glyma.15G174200 or Glyma.19G227400 or Glyma.06G122400 or Glyma.19G126700 or Glyma.06G217900 or Glyma.04G241000 or Glyma.17G262400 or Glyma.07G148400 or Glyma.04G095000 or Glyma.06G014500 or Glyma.04G055300 or Glyma.14G224100 or Glyma.04G014500 or Glyma.04G072300 or Glyma.03G230300 or Glyma.09G067700 or Glyma.08G281300 | -
1.18.1.2-RXN:Ferredoxin--NADP(+) reductase | 2 Reduced_ferredoxins + NADP + H+ <=> 2 Oxidized_ferredoxins + NADPH | plastid | 1.18.1.2 | Glyma.01G165700 or Glyma.16G127300 or Glyma.09G024100 or Glyma.02G047600 or Glyma.11G077600 or Glyma.15G130100 | -
RXN490-3650:NIL | Photon + Plastocyanin_Reduced + Oxidized_ferredoxins => Reduced_ferredoxins + Oxidized_Plastocyanins | plastid | 1.97.1.- | - | -